One subsystem of M_xanthus_model_V3_hdca (BondonMickael/M_xanthus-E_coli-Predation), a genome-scale metabolic model of an organism or community that the file does not name: 10 reactions and 6 genes.
The model file names no subsystems; reactions are grouped by the subsystem or pathway that their identifiers have in BiGG, VMH, KEGG or MetaCyc, so a group may be only a fragment of its pathway.

- Mg [cytosol] <-> Mg [extracellular space]. magnesium transport in/out via permease (no H+) (EC 1.A.35.-.-), encoded by (MXAN_7443 and MXAN_0378) or MXAN_3279.
- K+ [cytosol] -> K+ [extracellular space]. Potassium uptake (EC 1.A.1.-.-), encoded by MXAN_0606 and MXAN_2799.
- L-Proline [cytosol] -> L-Proline [extracellular space]. L-proline transport via diffusion (extracellular to periplasm), encoded by MXAN_6841.
- Co2+ [cytosol] <-> Co2+ [extracellular space]. cobalt (Co+2) transport via diffusion (extracellular to periplasm), encoded by MXAN_3279.
- H+ [extracellular space] + Tetrathionate [extracellular space] <-> H+ [cytosol] + Tetrathionate [cytosol]. Tetrathionate transport in via proton symport, no gene assigned.
- Acetaldehyde [cytosol] -> Acetaldehyde [extracellular space]. acetaldehyde transport via diffusion (extracellular to periplasm), no gene assigned. Closed in the default model.
- NO [cytosol] <-> NO [extracellular space]. nitric oxide transport via diffusion (extracellular to periplasm), no gene assigned.
- H2 [cytosol] <-> H2 [extracellular space]. hydrogen transport via diffusion (extracellular to periplasm), no gene assigned.
- Nitrous oxide [cytosol] <-> Nitrous oxide [extracellular space]. nitrious oxide transport via diffusion (extracellular to periplasm), no gene assigned.
- H2S2O3 [cytosol] <-> H2S2O3 [extracellular space]. thiosulfate transport via diffusion (extracellular to periplasm), no gene assigned.

Genes: MXAN_7443, MXAN_0378, MXAN_3279, MXAN_0606, MXAN_2799, MXAN_6841

Subsystem: Transport, Outer Membrane Porin